Path2Models BMID000000140696: Glutathione metabolism
Organism: Buchnera aphidicola (Cinara tujafilina)
7 reactions and 7 genes.
The model assigns no subsystems; reactions are grouped by the KEGG pathway of their KEGG reaction, so a group may be only a fragment of its pathway. Arrows are two-way because the pipeline did not curate directions.

- CO(2) + D-ribulose 5-phosphate(2-) + NADPH <=> 6-phosphonatooxy-D-gluconate + NADP(+) in the intracellular. 6-phospho-D-gluconate:NADP+ 2-oxidoreductase (decarboxylating) (EC 1.1.1.-, 1.1.1.44), encoded by BCTU_072 or MetaCyc_BU107_MONOMER.
- H(+) + 6-O-phosphono-D-glucono-1,5-lactone + NADPH <=> NADP(+) + beta-D-glucose 6-phosphate(2-) in the intracellular. D-glucose-6-phosphate:NADP+ 1-oxidoreductase (EC 1.1.1.49), encoded by MetaCyc_BU320_MONOMER.
- H2O + L-cysteinylglycine <=> glycine + L-cysteine zwitterion in the intracellular. L-cysteinylglycine dipeptidase (EC 3.4.11.1, 3.4.11.2, 3.4.11.23, 3.4.13.-, 3.4.13.18, 3.4.13.3), encoded by BCTU_238.
- H(+) + L-gamma-glutamyl-L-cysteinate(1-) + ADP + phosphate <=> ATP + L-cysteine zwitterion + L-glutamate in the intracellular. L-glutamate:L-cysteine gamma-ligase (ADP-forming) (EC 6.3.2.2), encoded by MetaCyc_BU407_MONOMER.
- H2O + R-S-Cysteinylglycine <=> S-alkyl-L-cysteine + glycine in the intracellular. R04951 (EC 3.4.11.1, 3.4.11.2, 3.4.11.23, 3.4.13.-), encoded by BCTU_238.
- H(+) + glutathione + ADP + phosphate <=> glycine + ATP + L-gamma-glutamyl-L-cysteinate(1-) in the intracellular. gamma-L-glutamyl-L-cysteine:glycine ligase (ADP-forming) (EC 6.3.2.3), encoded by MetaCyc_BU547_MONOMER.
- H(+) + spermidine(3+) + 5'-S-methyl-5'-thioadenosine <=> putrescine + S-adenosylmethioninaminium in the intracellular. S-adenosylmethioninamine:putrescine 3-aminopropyltransferase (EC 2.5.1.16), encoded by MetaCyc_BU209_MONOMER.